One subsystem of lane121s003971_bin.1.s (franciscozorrilla/soil_auxo), a genome-scale metabolic model of an organism or community that the file does not name: 4 reactions and 4 genes.
The model file names no subsystems; reactions are grouped by the subsystem or pathway that their identifiers have in BiGG, VMH, KEGG or MetaCyc, so a group may be only a fragment of its pathway.

1. Deoxyadenosine kinase, EC 2.7.1.145, 2.7.1.74, 2.7.1.76
   ATP + Deoxyadenosine -> ADP + DAMP + H+  (cytosol)
   Genes: NODE_22_length_14873_cov_112_227562_8
   Rhea 23452, 23453; KEGG R02089; MetaNetX MNXR97079

2. Deoxyguanosine kinase, EC 2.7.1.113, 2.7.1.145, 2.7.1.74
   ATP + Deoxyguanosine -> ADP + DGMP + H+  (cytosol)
   Genes: NODE_22_length_14873_cov_112_227562_9
   Rhea 19201, 19202; KEGG R01967; MetaNetX MNXR97323

3. Ribosylpyrimidine nucleosidase, EC 3.2.2.1, 3.2.2.8
   Guanosine + H2O -> Guanine + D-Ribose  (cytosol)
   Genes: NODE_2_length_1518972_cov_103_605725_347
   Rhea 30771, 30772; KEGG R01677; MetaNetX MNXR100392

4. Nucleoside diphosphate kinase  ATPIDP, EC 2.7.4.6
   ATP + IDP <-> ADP + ITP  (cytosol)
   Genes: NODE_1_length_1525267_cov_97_535093_1187
   Rhea 30347, 30348; KEGG R00722; MetaNetX MNXR101941

Genes: NODE_22_length_14873_cov_112_227562_8, NODE_22_length_14873_cov_112_227562_9, NODE_2_length_1518972_cov_103_605725_347, NODE_1_length_1525267_cov_97_535093_1187

Subsystem: Purine metabolism